Arginine and proline metabolism in Streptococcus mutans TCI 85
Subsystem of AGORA2 Streptococcus mutans TCI 85, a genome-scale metabolic model of Streptococcus mutans TCI 85, version 2.01. It holds 23 reactions and 27 genes.

1. 5-deoxyadenosine nuclosidase
   5-Deoxyadenosine + H2O -> 5-deoxyribose + Adenine  (cytosol)

2. acetylornithine transaminase, EC 2.6.1.11
   N(2)-acetyl-L-ornithine + 2-Oxoglutarate <-> 2-acetamido-5-oxopentanoate + L-glutamate  (cytosol)
   Genes: K5G_RS0103010 or WP_002268820.1
   MetaNetX MNXR30610

3. glutamate 5-kinase, EC 2.7.2.11
   ATP + L-glutamate -> ADP + L-Glutamate 5-phosphate  (cytosol)
   Genes: WP_002262085.1 or K5G_RS0102010
   MetaNetX MNXR32778

4. Glutamate-5-semialdehyde dehydrogenase, reversible, EC 1.2.1.41
   L-Glutamate 5-phosphate + H+ + NADPH <-> L-Glutamate 5-semialdehyde + NADP+ + phosphate  (cytosol)
   Genes: K5G_RS0102015
   MetaNetX MNXR2454

5. ornithine transacetylase, EC 2.3.1.35
   N(2)-acetyl-L-ornithine + L-glutamate <-> N-acetyl-L-glutamate(2-) + Ornithine  (cytosol)
   Genes: K5G_RS0103000
   MetaNetX MNXR32051

6. acetylglutamate kinase, EC 2.7.2.8
   N-acetyl-L-glutamate(2-) + ATP -> N-acetyl-L-gamma-glutamyl phosphate(3-) + ADP  (cytosol)
   Genes: (WP_002279717.1 or K5G_RS0103005) or (WP_002279717.1 or K5G_RS0103005)
   MetaNetX MNXR382

7. L-Arginine:glycine amidinotransferase
   4-Aminobutanoate + L-arginine <-> 4-Guanidinobutanoate + Ornithine  (cytosol)
   Genes: K5G_RS0102210

8. Adenosylmethionine Decarboxylase, EC 4.1.1.50
   S-Adenosyl-L-methionine + H+ -> S-Adenosylmethioninamine + CO2  (cytosol)
   Rhea 15984; KEGG R00178; MetaNetX MNXR95455

9. Agmantine deiminase, EC 3.5.3.12
   agmatinium(2+) + H2O -> N-Carbamoylputrescine + Ammonium  (cytosol)
   Genes: K5G_RS0101145 or WP_002262731.1
   MetaNetX MNXR81576

10. amidase, EC 3.5.1.4
   4-Guanidinobutanamide + H2O -> 4-Guanidinobutanoate + Ammonium  (cytosol)
   Genes: K5G_RS0108690
   MetaNetX MNXR81677

11. amidase, EC 3.5.1.4
   H2O + 2-Phenylacetamide -> Ammonium + phenylacetate  (cytosol)
   Genes: K5G_RS0108690
   MetaNetX MNXR81678

12. amidase, EC 3.5.1.4
   Acetamide + H2O -> Acetate + Ammonium  (cytosol)
   Genes: K5G_RS0108690
   MetaNetX MNXR81680

13. amidase, EC 3.5.1.4
   Acrylamide + H2O -> acrylate + Ammonium  (cytosol)
   Genes: K5G_RS0108690
   MetaNetX MNXR81681

14. Carbamate kinase, EC 2.7.2.2
   ATP + CO2 + Ammonium <-> ADP + Carbamoyl phosphate + 2 H+  (cytosol)
   Genes: arcC [WP_002262730.1] or K5G_RS0101150
   MetaNetX MNXR81878

15. N-acetylornithine carbamoyltransferase, EC 2.1.3.9
   N(2)-acetyl-L-ornithine + Carbamoyl phosphate -> N-Acetyl-L-citrulline + phosphate  (cytosol)
   Genes: K5G_RS0101260 or WP_002263527.1
   MetaNetX MNXR8742

16. L-Erythro-4-Hydroxyglutamate:2-Oxoglutarate Aminotransferase, EC 2.6.1.1
   2-Oxoglutarate + erythro-4-hydroxy-L-glutamate(1-) -> 4-hydroxy-2-oxoglutarate(2-) + L-glutamate  (cytosol)
   Genes: K5G_RS0103665 or K5G_RS0105980 or K5G_RS0102885 or WP_002310343.1
   MetaNetX MNXR33771

17. gamma-glutamyl-gamma aminobutyric acid dehydrogenase, EC 1.2.1.-
   gamma-glutamyl-gamma-butyraldehyde + H2O + NADP+ <-> gamma-glutamyl-gamma aminobutyric acid + 2 H+ + NADPH  (cytosol)
   Genes: K5G_RS0104425 or I6L88_RS04405 [WP_002263802.1]
   MetaNetX MNXR2598

18. Gamma-glutamyl-gamma aminobutyric acid dehydrogenase, NAD, EC 1.2.1.-
   gamma-glutamyl-gamma-butyraldehyde + H2O + NAD+ <-> gamma-glutamyl-gamma aminobutyric acid + 2 H+ + NADH  (cytosol)
   Genes: I6L88_RS04405 [WP_002263802.1] or K5G_RS0104425
   MetaNetX MNXR85589

19. methylthioadenosine nucleosidase, EC 3.2.2.16
   5-Methylthioadenosine + H2O -> 5-Methylthio-D-ribose + Adenine  (cytosol)
   Genes: K5G_RS0107395 and K5G_RS0107395
   MetaNetX MNXR3638

20. L-ProlineNADP+ 5-oxidoreductase, EC 1.5.1.2
   NADP+ + L-proline <-> 1-Pyrroline-5-carboxylate + 2 H+ + NADPH  (cytosol)
   Genes: K5G_RS0108860 or WP_002263447.1
   MetaNetX MNXR7299

21. L-ProlineNAD+ 5-Oxidoreductase, EC 1.5.1.2, 1.5.99.8
   NAD+ + L-proline -> 1-Pyrroline-5-carboxylate + 2 H+ + NADH  (cytosol)
   Genes: WP_002263447.1 or K5G_RS0108860
   Rhea 14108; KEGG R01248; MetaNetX MNXR102303

22. Spermidine:putrescine 4-aminobutyltransferase
   Putrescine + Spermidine <-> trimethylenediaminium + Homospermidine  (cytosol)
   Genes: WP_002262596.1 or K5G_RS0107610

23. Putrescine:putrescine 4-aminobutyltransferase (ammonia-forming)
   2 Putrescine <-> Homospermidine + Ammonium  (cytosol)
   Genes: WP_002262596.1 or K5G_RS0107610

Genes: WP_002279717.1, K5G_RS0103005, K5G_RS0101260, WP_002263527.1, K5G_RS0103010, WP_002268820.1, K5G_RS0101145, WP_002262731.1, K5G_RS0108690, K5G_RS0102210, arcC, K5G_RS0101150, K5G_RS0103665, K5G_RS0105980, K5G_RS0102885, WP_002310343.1, K5G_RS0102015, K5G_RS0104425, I6L88_RS04405, WP_002262085.1, K5G_RS0102010, K5G_RS0107395, K5G_RS0103000, K5G_RS0108860, WP_002263447.1, WP_002262596.1, K5G_RS0107610